One subsystem of Path2Models BMID000000140536, a genome-scale metabolic model of Rickettsia prowazekii str. Dachau: 22 reactions and 25 genes.
The model assigns no subsystems; reactions are grouped by the KEGG pathway of their KEGG reaction, so a group may be only a fragment of its pathway. Arrows are two-way because the pipeline did not curate directions.

- (6S)-5,6,7,8-tetrahydrofolate + N-formylmethionyl-tRNA(fMet) <=> 10-formyltetrahydrofolate(2-) + Met-tRNA(Met) in the intracellular. 10-Formyltetrahydrofolate:L-methionyl-tRNA N-formyltransferase (EC 2.1.2.9), encoded by MA3_01040.
- H(+) + diphosphate(3-) + AMP + Met-tRNA(Met) <=> ATP + L-methionine zwitterion + tRNA(Met) in the intracellular. L-Methionine:tRNAMet ligase (AMP-forming) (EC 6.1.1.10), encoded by MA3_03320.
- H(+) + ATP + L-cysteine zwitterion + tRNA(Cys) <=> diphosphate(3-) + AMP + L-cysteinyl-tRNA(Cys) in the intracellular. L-Cysteine:tRNA(Cys) ligase (AMP-forming) (EC 6.1.1.16), encoded by MA3_00410.
- ATP + L-glutamate + tRNA(Glu) <=> diphosphate(3-) + AMP + L-glutamyl-tRNA(Glu) in the intracellular. L-glutamate:tRNA(Glu) ligase (AMP-forming) (EC 6.1.1.17, 6.1.1.24), encoded by MA3_01600 or MA3_03035.
- H2O + ATP + L-glutamine zwitterion + L-glutamyl-tRNA(Glu) <=> 2 H(+) + ADP + L-glutamate + Gln-tRNA(Gln) + phosphate in the intracellular. Glu-tRNA(Gln):L-glutamine amido-ligase(ADP-forming) (EC 6.3.5.7), encoded by MA3_00740 or MA3_00745 or MA3_00750.
- H2O + ATP + L-glutamine zwitterion + L-aspartyl-tRNA(Asn) <=> 2 H(+) + ADP + L-glutamate + Asn-tRNA(Asn) + phosphate in the intracellular. Asp-tRNA(Asn):L-glutamine amido-ligase (ADP-forming) (EC 6.3.5.6), encoded by MA3_00740 or MA3_00745 or MA3_00750.
- H(+) + diphosphate(3-) + AMP + L-isoleucyl-tRNA(Ile) <=> L-isoleucine zwitterion + ATP + tRNA(Ile) in the intracellular. L-Isoleucine:tRNA(Ile) ligase (AMP-forming) (EC 6.1.1.5), encoded by MA3_03000.
- H(+) + diphosphate(3-) + AMP + L-histidyl-tRNA(His) <=> L-histidine zwitterion + ATP + tRNA(His) in the intracellular. L-Histidine:tRNA(His) ligase (AMP-forming) (EC 6.1.1.21), encoded by MA3_01515.
- H(+) + diphosphate(3-) + AMP + L-phenylalanyl-tRNA(Phe) <=> ATP + tRNA(Phe) + L-phenylalanine in the intracellular. L-Phenylalanine:tRNA(Ala) ligase (AMP-forming) (EC 6.1.1.20), encoded by MA3_02050 or MA3_02055.
- 2 H(+) + diphosphate(3-) + AMP + Arg-tRNA(Arg) <=> ATP + L-argininium(1+) + tRNA(Arg) in the intracellular. L-Arginine:tRNA(Arg) ligase (AMP-forming) (EC 6.1.1.19), encoded by MA3_00315.
- H(+) + diphosphate(3-) + AMP + glycyl-tRNA(Gly) <=> glycine + ATP + tRNA(Gly) in the intracellular. glycine:tRNA(Gly) ligase (AMP-forming) (EC 6.1.1.14), encoded by MA3_04150 or MA3_04155.
- ATP + L-aspartate(1-) + tRNA(Asp) <=> diphosphate(3-) + AMP + L-aspartyl-tRNA(Asn) in the intracellular. L-Aspartate:tRNA(Asp) ligase (AMP-forming) (EC 6.1.1.12, 6.1.1.23), encoded by MA3_00705.
- H(+) + diphosphate(3-) + AMP + L-seryl-tRNA(Ser) <=> ATP + L-serine + tRNA(Ser) in the intracellular. L-Serine:tRNA(Ser) ligase (AMP-forming) (EC 6.1.1.11), encoded by MA3_03835.
- H(+) + ATP + L-serine + tRNA(Sec) <=> diphosphate(3-) + AMP + L-seryl-tRNA(Sec) in the intracellular. L-serine:tRNASec ligase (AMP-forming) (EC 6.1.1.11), encoded by MA3_03835.
- H(+) + diphosphate(3-) + AMP + L-valyl-tRNA(Val) <=> L-valine zwitterion + ATP + tRNA(Val) in the intracellular. L-Valine:tRNAVal ligase (AMP-forming) (EC 6.1.1.9), encoded by MA3_03340.
- H(+) + diphosphate(3-) + AMP + Ala-tRNA(Ala) <=> ATP + L-alanine zwitterion + tRNA(Ala) in the intracellular. L-Alanine:tRNA(Ala) ligase (AMP-forming) (EC 6.1.1.7), encoded by MA3_04185.
- H(+) + ATP + L-lysinium(1+) + MNXM95609 <=> diphosphate(3-) + AMP + L-lysyl-tRNA(Lys) in the intracellular. L-Lysine:tRNALys ligase (AMP-forming) (EC 6.1.1.6), encoded by MA3_01825.
- H(+) + diphosphate(3-) + AMP + Leu-tRNA(Leu) <=> L-leucine zwitterion + ATP + tRNA(Leu) in the intracellular. L-Leucine:tRNA(Leu) ligase (AMP-forming) (EC 6.1.1.4), encoded by MA3_02070.
- H(+) + diphosphate(3-) + AMP + L-threonyl-tRNA(Thr) <=> L-threonine zwitterion + ATP + tRNA(Thr) in the intracellular. L-Threonine:tRNA(Thr) ligase (AMP-forming) (EC 6.1.1.3), encoded by MA3_01090.
- H(+) + diphosphate(3-) + AMP + L-tryptophyl-tRNA(Trp) <=> ATP + tRNA(Trp) + L-tryptophan zwitterion in the intracellular. L-Tryptophan -tRNA(Trp) ligase (AMP-forming) (EC 6.1.1.2), encoded by MA3_02295.
- H(+) + diphosphate(3-) + AMP + L-tyrosyl-tRNA(Tyr) <=> ATP + L-tyrosine zwitterion + tRNA(Tyr) in the intracellular. L-Tyrosine:tRNA(Tyr) ligase (AMP-forming) (EC 6.1.1.1), encoded by MA3_02700.
- H(+) + diphosphate(3-) + AMP + L-prolyl-tRNA(Pro) <=> L-proline + ATP + tRNA(Pro) in the intracellular. L-proline:tRNA(Pro) ligase (AMP-forming) (EC 6.1.1.15), encoded by MA3_01885.

Subsystem: Aminoacyl-tRNA biosynthesis